1252_or_mb1_mdr_rdr_dp_mb2_lib_bz_fix (JorgeAEP/JorgeEspejel_MasterThesis): Purine and Pyrimidine Biosynthesis
Organism: an organism or community that the file does not name
24 reactions and 29 genes.
The model file names no subsystems; reactions are grouped by the subsystem or pathway that their identifiers have in BiGG, VMH, KEGG or MetaCyc, so a group may be only a fragment of its pathway.

- L-Aspartate + GTP + IMP -> N6-(1,2-Dicarboxyethyl)-AMP + GDP + 2 H+ + Phosphate in the cytosol. Adenylosuccinate synthase (EC 6.3.4.4), encoded by JKJOLH_02691.
- N6-(1,2-Dicarboxyethyl)-AMP <-> AMP + Fumarate in the cytosol. Adenylsuccinate lyase (EC 4.3.2.2), encoded by JKJOLH_01976.
- (S)-2-[5-Amino-1-(5-phospho-D-ribosyl)imidazole-4-carboxamido]succinate <-> 5-Amino-1-(5-Phospho-D-ribosyl)imidazole-4-carboxamide + Fumarate in the cytosol. Adenylosuccinate lyase (EC 4.3.2.2), encoded by JKJOLH_01976.
- 10-Formyltetrahydrofolate + 5-Amino-1-(5-Phospho-D-ribosyl)imidazole-4-carboxamide <-> 5-Formamido-1-(5-phospho-D-ribosyl)imidazole-4-carboxamide + 5,6,7,8-Tetrahydrofolate in the cytosol. Phosphoribosylaminoimidazolecarboxamide formyltransferase (EC 2.1.2.3), encoded by JKJOLH_00225.
- H2O + IMP <-> 5-Formamido-1-(5-phospho-D-ribosyl)imidazole-4-carboxamide in the cytosol. IMP cyclohydrolase (EC 2.1.2.3, 3.5.4.10), encoded by JKJOLH_00225.
- 10-Formyltetrahydrofolate + N1-(5-Phospho-D-ribosyl)glycinamide <-> N2-Formyl-N1-(5-phospho-D-ribosyl)glycinamide + H+ + 5,6,7,8-Tetrahydrofolate in the cytosol. Phosphoribosylglycinamide formyltransferase (EC 2.1.2.2), encoded by JKJOLH_02138 or JKJOLH_02139.
- ATP + N2-Formyl-N1-(5-phospho-D-ribosyl)glycinamide + L-Glutamine + H2O -> ADP + 2-(Formamido)-N1-(5-phospho-D-ribosyl)acetamidine + L-Glutamate + 2 H+ + Phosphate in the cytosol. Phosphoribosylformylglycinamidine synthase (EC 6.3.5.3), encoded by JKJOLH_03275 or (JKJOLH_01444 and JKJOLH_03275) or (JKJOLH_01444 and JKJOLH_03274 and JKJOLH_03275).
- ATP + 2-(Formamido)-N1-(5-phospho-D-ribosyl)acetamidine -> ADP + 5-amino-1-(5-phospho-D-ribosyl)imidazole + H+ + Phosphate in the cytosol. Phosphoribosylaminoimidazole synthase (EC 6.3.3.1), encoded by JKJOLH_02138.
- 5-amino-1-(5-phospho-D-ribosyl)imidazole + ATP + Bicarbonate -> 5-phosphoribosyl-5-carboxyaminoimidazole + ADP + H+ + Phosphate in the cytosol. Phosphoribosylaminoimidazole carboxylase (EC 6.3.4.18), encoded by JKJOLH_02282.
- 5-amino-1-(5-phospho-D-ribosyl)imidazole-4-carboxylate <-> 5-phosphoribosyl-5-carboxyaminoimidazole in the cytosol. Phosphoribosylaminoimidazole carboxylase (mutase rxn) (EC 5.4.99.18), encoded by JKJOLH_02281.
- (S)-Dihydroorotate + Fumarate -> Orotate + Succinate in the cytosol. Fumarate dependent DHORD (EC 1.3.98.1), encoded by JKJOLH_01873.
- Orotate + 5-Phospho-alpha-D-ribose 1-diphosphate -> Orotidine 5'-phosphate + Diphosphate in the cytosol. Orotate phosphoribosyltransferase (EC 2.4.2.10), encoded by JKJOLH_00408.
- H+ + Orotidine 5'-phosphate -> CO2 + UMP in the cytosol. Orotidine-5'-phosphate decarboxylase (EC 4.1.1.23), encoded by JKJOLH_02071.
- L-Aspartate + Carbamoyl phosphate -> N-Carbamoyl-L-aspartate + H+ + Phosphate in the cytosol. Aspartate carbamoyltransferase (EC 2.1.3.2), encoded by JKJOLH_02347.
- (S)-Dihydroorotate + H2O <-> N-Carbamoyl-L-aspartate + H+ in the cytosol. Dihydroorotase (EC 3.5.2.3), encoded by JKJOLH_01368 or JKJOLH_02348 or JKJOLH_02551.
- ATP + L-Glutamine + H2O + UTP -> ADP + CTP + L-Glutamate + 2 H+ + Phosphate in the cytosol. CTP synthase (glutamine) (EC 6.3.4.2), encoded by JKJOLH_02610.
- (S)-Dihydroorotate + Ubiquinone-8 -> Orotate + Ubiquinol-8 in the cytosol. Dihydoorotic acid dehydrogenase (quinone8), encoded by JKJOLH_01873.
- L-Glutamine + H2O + 5-Phospho-alpha-D-ribose 1-diphosphate -> L-Glutamate + Diphosphate + 5-Phospho-beta-D-ribosylamine in the cytosol. Glutamine phosphoribosyldiphosphate amidotransferase (EC 2.4.2.14), encoded by JKJOLH_01895.
- ATP + Glycine + 5-Phospho-beta-D-ribosylamine <-> ADP + N1-(5-Phospho-D-ribosyl)glycinamide + H+ + Phosphate in the cytosol. Phosphoribosylglycinamide synthase (EC 6.3.4.13), encoded by JKJOLH_02138 or JKJOLH_02952.
- H2O + IMP + NAD+ -> H+ + NADH + Xanthosine 5'-phosphate in the cytosol. IMP dehydrogenase (EC 1.1.1.205), encoded by JKJOLH_02152 or JKJOLH_03074 or JKJOLH_03495.
- ATP + Ammonium + Xanthosine 5'-phosphate -> AMP + GMP + 2 H+ + Diphosphate in the cytosol. GMP synthase (EC 6.3.5.2), encoded by JKJOLH_01431.
- ATP + L-Glutamine + H2O + Xanthosine 5'-phosphate -> AMP + L-Glutamate + GMP + 2 H+ + Diphosphate in the cytosol. GMP synthase (EC 6.3.5.2), encoded by JKJOLH_01431.
- 5-amino-1-(5-phospho-D-ribosyl)imidazole-4-carboxylate + L-Aspartate + ATP -> (S)-2-[5-Amino-1-(5-phospho-D-ribosyl)imidazole-4-carboxamido]succinate + ADP + H+ + Phosphate in the cytosol. Phosphoribosylaminoimidazolesuccinocarboxamide synthase (EC 6.3.2.6), encoded by JKJOLH_03271.
- Alpha-D-Ribose 5-phosphate + Uracil <-> H2O + Pseudouridine 5 phosphate in the cytosol. YUMP synthetase, encoded by JKJOLH_00976 or JKJOLH_01484 or (JKJOLH_02162 and JKJOLH_02751).

Genes: JKJOLH_01976, JKJOLH_02691, JKJOLH_00225, JKJOLH_02282, JKJOLH_02281, JKJOLH_02347, JKJOLH_02610, JKJOLH_01873, JKJOLH_01368, JKJOLH_02348, JKJOLH_02551, JKJOLH_02138, JKJOLH_02139, JKJOLH_01895, JKJOLH_01431, JKJOLH_02152, JKJOLH_03074, JKJOLH_03495, JKJOLH_02071, JKJOLH_00408, JKJOLH_02952, JKJOLH_03271, JKJOLH_03275, JKJOLH_01444, JKJOLH_03274, JKJOLH_00976, JKJOLH_01484, JKJOLH_02162, JKJOLH_02751